# Cardiolipin Biosynthesis CL(i-13:0/18:2(9Z,11Z)/22:0/i-22:0) (SMP0702636)

Organism: Rattus norvegicus
Category: Metabolite Pathway / Metabolic
Propagated by homology from SMP0242206

## Summary
Cardiolipin (CL) is an important component of the inner mitochondrial membrane where it constitutes about 20% of the total lipid composition. It is essential for the optimal function of numerous enzymes that are involved in mitochondrial energy metabolism (Wikipedia). Cardiolipin biosynthesis occurs mainly in the mitochondria, but there also exists an alternative synthesis route for CDP-diacylglycerol that takes place in the endoplasmic reticulum. This second route may supplement this pathway. All membrane-localized enzymes are coloured dark green in the image. First, dihydroxyacetone phosphate (or glycerone phosphate) from glycolysis is used by the cytosolic enzyme glycerol-3-phosphate dehydrogenase [NAD(+)] to synthesize sn-glycerol 3-phosphate. Second, the mitochondrial outer membrane enzyme glycerol-3-phosphate acyltransferase esterifies an acyl-group to the sn-1 position of sn-glycerol 3-phosphate to form 1-acyl-sn-glycerol 3-phosphate (lysophosphatidic acid or LPA). Third, the enzyme 1-acyl-sn-glycerol-3-phosphate acyltransferase converts LPA into phosphatidic acid (PA or 1,2-diacyl-sn-glycerol 3-phosphate) by esterifying an acyl-group to the sn-2 position of the glycerol backbone. PA is then transferred to the inner mitochondrial membrane to continue cardiolipin synthesis. Fourth, magnesium-dependent phosphatidate cytidylyltransferase catalyzes the conversion of PA into CDP-diacylglycerol. Fifth, CDP-diacylglycerol--glycerol-3-phosphate 3-phosphatidyltransferase synthesizes phosphatidylglycerophosphate (PGP). Sixth, phosphatidylglycerophosphatase and protein-tyrosine phosphatase dephosphorylates PGP to form phosphatidylglycerol (PG). Last, cardiolipin synthase catalyzes the synthesis of cardiolipin by transferring a phosphatidyl group from a second CDP-diacylglycerol to PG. It requires a divalent metal cation cofactor.

## References
PMID 15057822, PMID 22673903, PMID 15489334, PMID 15632090